GCA_000011065.1 (dienerlab/2026_strain_course): itaconate degradation
Organism: an organism or community that the file does not name
4 reactions and 2 genes.

- CoA + GTP + Succinate => Phosphate + GDP + Succinyl-CoA in the cytosol. Succinate:CoA ligase (GDP-forming) (EC 6.2.1.4), encoded by AE015928_1_808 and AE015928_1_809.
- CoA + Succinate + ITP => Phosphate + Succinyl-CoA + IDP in the cytosol. Succinate:CoA ligase (IDP-forming) (EC 6.2.1.4), encoded by AE015928_1_808 and AE015928_1_809.
- H+ + CoA + ITP + Itaconate <=> Phosphate + IDP + Itaconyl-CoA in the cytosol. Itaconate:CoA ligase (IDP-forming) (EC 6.2.1.4), encoded by AE015928_1_808 and AE015928_1_809.
- H+ + CoA + GTP + Itaconate <=> Phosphate + GDP + Itaconyl-CoA in the cytosol. Itaconate:CoA ligase (GDP-forming) (EC 6.2.1.4), encoded by AE015928_1_808 and AE015928_1_809.

Genes: AE015928_1_808, AE015928_1_809